One subsystem of Achromobacter xylosoxidans GCA_001299035.1 (cristalzucsd/Achromobacter_xylosoxidans), a genome-scale metabolic model of Achromobacter xylosoxidans: 8 reactions and 2 genes.
The model file names no subsystems; reactions are grouped by the subsystem or pathway that their identifiers have in BiGG, VMH, KEGG or MetaCyc, so a group may be only a fragment of its pathway.

1. NADH hydratase
   H2O + NADH => (R)-NADHX  (cytoplasm)
   Genes: G_CUI74988__46__1 [CUI74988.1]

2. NADHX epimerase
   Adenosine 5'-(3-{5-[(2S)-5-carbamoyl-2-hydroxy-3,4-dihydropyridin-1-yl]-5-deoxy-?-D-ribofuranosyl} dihydrogen diphosphate) <=> (R)-NADHX  (cytoplasm)
   Genes: G_CUJ24727__46__1 [CUJ24727.1]

3. NADPH hydratase
   H2O + NADPH => (R)-NADPHX  (cytoplasm)
   Genes: G_CUI74988__46__1 [CUI74988.1]

4. NADPHX epimerase
   (R)-NADPHX <=> (S)-NADPHX  (cytoplasm)
   Genes: G_CUJ24727__46__1 [CUJ24727.1]

5. NADPHX dehydratase
   ADP + (S)-NADPHX => H+ + Phosphate + NADPH + AMP  (cytoplasm)
   Genes: G_CUJ24727__46__1 [CUJ24727.1]

6. NADPH hydratase
   H2O + NADPH => (S)-NADPHX  (cytoplasm)
   Genes: G_CUI74988__46__1 [CUI74988.1]

7. NADH hydratase
   H2O + NADH => Adenosine 5'-(3-{5-[(2S)-5-carbamoyl-2-hydroxy-3,4-dihydropyridin-1-yl]-5-deoxy-?-D-ribofuranosyl} dihydrogen diphosphate)  (cytoplasm)
   Genes: G_CUI74988__46__1 [CUI74988.1]

8. NADHX dehydratase
   ADP + Adenosine 5'-(3-{5-[(2S)-5-carbamoyl-2-hydroxy-3,4-dihydropyridin-1-yl]-5-deoxy-?-D-ribofuranosyl} dihydrogen diphosphate) => H+ + Phosphate + NADH + AMP  (cytoplasm)
   Genes: G_CUJ24727__46__1 [CUJ24727.1]

Genes: G_CUJ24727__46__1, G_CUI74988__46__1

Subsystem: Metabolite Repair